Cardiolipin Biosynthesis CL(i-13:0/i-21:0/18:2(9Z,11Z)/a-13:0)[rac] (SMP0484965)

Organism: Homo sapiens
Category: Metabolite Pathway / Metabolic

Description
Cardiolipin (CL) is an important component of the inner mitochondrial membrane where it constitutes about 20% of the total lipid composition. It is essential for the optimal function of numerous enzymes that are involved in mitochondrial energy metabolism (Wikipedia). Cardiolipin biosynthesis occurs mainly in the mitochondria, but there also exists an alternative synthesis route for CDP-diacylglycerol that takes place in the endoplasmic reticulum. This second route may supplement this pathway. All membrane-localized enzymes are coloured dark green in the image. First, dihydroxyacetone phosphate (or glycerone phosphate) from glycolysis is used by the cytosolic enzyme glycerol-3-phosphate dehydrogenase [NAD(+)] to synthesize sn-glycerol 3-phosphate. Second, the mitochondrial outer membrane enzyme glycerol-3-phosphate acyltransferase esterifies an acyl-group to the sn-1 position of sn-glycerol 3-phosphate to form 1-acyl-sn-glycerol 3-phosphate (lysophosphatidic acid or LPA). Third, the enzyme 1-acyl-sn-glycerol-3-phosphate acyltransferase converts LPA into phosphatidic acid (PA or 1,2-diacyl-sn-glycerol 3-phosphate) by esterifying an acyl-group to the sn-2 position of the glycerol backbone. PA is then transferred to the inner mitochondrial membrane to continue cardiolipin synthesis. Fourth, magnesium-dependent phosphatidate cytidylyltransferase catalyzes the conversion of PA into CDP-diacylglycerol. Fifth, CDP-diacylglycerol--glycerol-3-phosphate 3-phosphatidyltransferase synthesizes phosphatidylglycerophosphate (PGP). Sixth, phosphatidylglycerophosphatase and protein-tyrosine phosphatase dephosphorylates PGP to form phosphatidylglycerol (PG). Last, cardiolipin synthase catalyzes the synthesis of cardiolipin by transferring a phosphatidyl group from a second CDP-diacylglycerol to PG. It requires a divalent metal cation cofactor.

Reactions among these elements
1. Dihydroxyacetone phosphate + NADH => Glycerol 3-phosphate + NAD; catalyst: Glycerol-3-phosphate dehydrogenase [NAD(+)], cytoplasmic (GPD1)
2. Isotridecanoyl-CoA + Glycerol 3-phosphate => Coenzyme A + LysoPA(i-13:0/0:0); catalyst: Glycerol-3-phosphate acyltransferase (GPAM)
3. LysoPA(i-13:0/0:0) + Isoheneicosanoyl-CoA => PA(i-13:0/i-21:0) + Coenzyme A; catalyst: 1-Acyl-sn-glycerol-3-phosphate acyltransferase epsilon (AGPAT5)
4. Cytidine triphosphate + PA(i-13:0/i-21:0) => Pyrophosphate + CDP-DG(i-13:0/i-21:0); catalyst: Phosphatidate cytidylyltransferase 2 (CDS2)
5. CDP-DG(i-13:0/i-21:0) + Glycerol 3-phosphate => PGP(i-13:0/i-21:0) + Cytidine monophosphate; catalyst: CDP-diacylglycerol--glycerol-3-phosphate 3-phosphatidyltransferase, mitochondrial (PGS1)

Proteins
Glycerol-3-phosphate dehydrogenase [NAD(+)], cytoplasmic (GPD1, P21695); 1-Acyl-sn-glycerol-3-phosphate acyltransferase epsilon (AGPAT5, Q9NUQ2); Phosphatidate cytidylyltransferase 2 (CDS2, O95674); CDP-diacylglycerol--glycerol-3-phosphate 3-phosphatidyltransferase, mitochondrial (PGS1, Q32NB8); Phosphatidylglycerophosphatase and protein-tyrosine phosphatase 1 (PTPMT1, Q8WUK0); Cardiolipin synthase (CRLS1, Q9UJA2); Glycerol-3-phosphate acyltransferase

Genes in the diagram
GPAM

Metabolites
CDP-DG(18:2(9Z,11Z)/a-13:0); CDP-DG(i-13:0/i-21:0); Coenzyme A; Cytidine monophosphate; Cytidine triphosphate; Dihydroxyacetone phosphate; Glycerol 3-phosphate; Hydrogen Ion; Isoheneicosanoyl-CoA; Isotridecanoyl-CoA; LysoPA(i-13:0/0:0); NAD; NADH; PA(i-13:0/i-21:0); PG(16:0/16:0); PGP(i-13:0/i-21:0); Phosphate; Pyrophosphate; Water

References
PMID 16678169, PMID 21173190, PMID 22409430, PMID 16460752, PMID 18238778, PMID 24549054, PMID 7772607, PMID 14702039, PMID 17974005